One subsystem of Path2Models BMID000000141153, a genome-scale metabolic model of Chlorobium limicola (strain DSM 245 / NBRC 103803): 23 reactions and 22 genes.
The model assigns no subsystems; reactions are grouped by the KEGG pathway of their KEGG reaction, so a group may be only a fragment of its pathway. Arrows are two-way because the pipeline did not curate directions.

1. chorismate:L-glutamine aminotransferase, EC 2.6.1.85
   chorismate(2-) + L-glutamine zwitterion <=> 4-amino-4-deoxychorismate(1-) + L-glutamate  (intracellular)
   Genes: Clim_1992 or MetaCyc_GHUH_505_MONOMER or MetaCyc_GHUH_978_MONOMER or MetaCyc_GHUH_2040_MONOMER
   KEGG R01716

2. 4-amino-4-deoxychorismate pyruvate-lyase, EC 4.1.3.38
   H(+) + pyruvate + 4-aminobenzoate <=> 4-amino-4-deoxychorismate(1-)  (intracellular)
   Genes: Clim_1992 or MetaCyc_GHUH_2566_MONOMER
   KEGG R05553

3. Tetrahydrofolyl-[Glu](n):L-glutamate gamma-ligase (ADP-forming), EC 6.3.2.17
   Tetrahydrofolyl-[Glu](n) + ATP + L-glutamate <=> Tetrahydrofolyl-[Glu](n) + ADP + phosphate  (intracellular)
   Genes: Clim_0322
   KEGG R04241

4. Tetrahydrofolate:L-glutamate gamma-ligase (ADP-forming), EC 6.3.2.17
   ATP + (6S)-5,6,7,8-tetrahydrofolate + L-glutamate <=> a tetrahydrofolate-glutamate + ADP + phosphate  (intracellular)
   Genes: Clim_0322
   KEGG R00942

5. 7,8-dihydropteroate:L-glutamate ligase (ADP-forming), EC 6.3.2.12, 6.3.2.17
   H(+) + dihydrofolate(2-) + ADP + phosphate <=> ATP + L-glutamate + 7,8-dihydropteroate  (intracellular)
   Genes: Clim_0322 or MetaCyc_GHUH_341_MONOMER
   KEGG R02237

6. 2-amino-4-hydroxy-6-hydroxymethyl-7,8-dihydropteridine-diphosphate:4-aminobenzoate 2-amino-4-hydroxydihydropteridine-6-methenyltransferase, EC 2.5.1.15
   2-Amino-4-hydroxy-6-hydroxymethyl-7,8-dihydropteridine diphosphate + 4-aminobenzoate <=> diphosphate(3-) + 7,8-dihydropteroate  (intracellular)
   Genes: Clim_1985 or MetaCyc_GHUH_2033_MONOMER
   KEGG R03067

7. 2-amino-4-hydroxy-6-hydroxymethyl-7,8-dihydropteridine:4-aminobenzoate 2-amino-4-hydroxydihydropteridine-6-methenyltransferase, EC 2.5.1.15
   H2O + 7,8-dihydropteroate <=> 4-aminobenzoate + 2-amino-6-(hydroxymethyl)-7,8-dihydropteridin-4-ol  (intracellular)
   Genes: Clim_1985
   KEGG R03066

8. ATP:2-amino-4-hydroxy-6-hydroxymethyl-7,8-dihydropteridine 6'-pyrophosphotransferase, EC 2.7.6.3
   H(+) + 2-Amino-4-hydroxy-6-hydroxymethyl-7,8-dihydropteridine diphosphate + AMP <=> ATP + 2-amino-6-(hydroxymethyl)-7,8-dihydropteridin-4-ol  (intracellular)
   Genes: Clim_2141 or MetaCyc_GHUH_2190_MONOMER
   KEGG R03503

9. 2-amino-4-hydroxy-6-(D-erythro-1,2,3-trihydroxypropyl)-7,8-dihydropteridine glycolaldehyde-lyase, EC 4.1.2.25
   7,8-dihydroneopterin <=> glycolaldehyde + 2-amino-6-(hydroxymethyl)-7,8-dihydropteridin-4-ol  (intracellular)
   Genes: Clim_2140 or MetaCyc_GHUH_2189_MONOMER
   KEGG R03504

10. GTP 8,9-lyase (cyclic pyranopterin monophosphate-forming), EC 4.1.99.18
   H2O + GTP <=> diphosphate(3-) + cyclic pyranopterin monophosphate hydrate  (intracellular)
   Genes: Clim_0672
   KEGG R09394

11. R04638, EC 3.6.1.-, 3.6.1.n4
   H2O + 7,8-dihydroneopterin 3'-triphosphate(4-) <=> H(+) + diphosphate(3-) + 7,8-dihydroneopterin 3'-phosphate(2-)  (intracellular)
   KEGG R04638

12. R04621, EC 3.6.1.-
   phosphate + 7,8-dihydroneopterin <=> 7,8-dihydroneopterin 3'-phosphate(2-) + H2O  (intracellular)
   KEGG R04621

13. GTP 8,9-hydrolase, EC 3.5.4.16
   H(+) + H2O + GTP <=> Formamidopyrimidine nucleoside triphosphate  (intracellular)
   Genes: Clim_0859
   KEGG R00428

14. formamidopyrimidine nucleoside triphosphate amidohydrolase, EC 3.5.4.16
   H2O + Formamidopyrimidine nucleoside triphosphate <=> 2 H(+) + formate + triaminopyrimidine triphosphate  (intracellular)
   Genes: Clim_0859
   KEGG R05046

15. 2,5-Diaminopyrimidine nucleoside triphosphate mutase, EC 3.5.4.16
   H(+) + triaminopyrimidine triphosphate <=> 2,5-Diamino-6-(5'-triphosphoryl-3',4'-trihydroxy-2'-oxopentyl)- amino-4-oxopyrimidine  (intracellular)
   Genes: Clim_0859
   KEGG R05048

16. 2-Amino-4-hydroxy-6-(erythro-1,2,3-trihydroxypropyl) dihydropteridine triphosphate hydrolase, EC 3.5.4.16
   H(+) + H2O + 7,8-dihydroneopterin 3'-triphosphate(4-) <=> 2,5-Diamino-6-(5'-triphosphoryl-3',4'-trihydroxy-2'-oxopentyl)- amino-4-oxopyrimidine  (intracellular)
   Genes: Clim_0859
   KEGG R04639

17. 7-carboxy-7-carbaguanine:ammonia ligase (ADP-forming), EC 6.3.4.20
   H(+) + H2O + 7-cyano-7-deazaguanine + ADP + phosphate <=> NH4(+) + ATP + 7-carboxy-7-deazaguanine  (intracellular)
   Genes: Clim_0499
   KEGG R09978

18. 6-carboxy-5,6,7,8-tetrahydropterin ammonia-lyase, EC 4.3.99.3
   H(+) + 6-carboxy-5,6,7,8-tetrahydropterin <=> NH4(+) + 7-carboxy-7-deazaguanine  (intracellular)
   Genes: Clim_1766
   KEGG R10002

19. 7-aminomethyl-7-carbaguanine:NADP+ oxidoreductase, EC 1.7.1.13
   3 H(+) + 7-cyano-7-deazaguanine + 2 NADPH <=> 7-ammoniomethyl-7-deazaguanine + 2 NADP(+)  (intracellular)
   Genes: Clim_0608 or MetaCyc_GHUH_636_MONOMER
   KEGG R07605

20. 5,6,7,8-tetrahydrofolate:NADP+ oxidoreductase, EC 1.5.1.3
   H(+) + dihydrofolate(2-) + NADPH <=> NADP(+) + (6S)-5,6,7,8-tetrahydrofolate  (intracellular)
   KEGG R00939

21. 2-Amino-4-hydroxy-6-(erythro-1,2,3-trihydroxypropyl) dihydropteridine triphosphate phosphohydrolase (alkaline optimum), EC 3.1.3.1
   3 H2O + 7,8-dihydroneopterin 3'-triphosphate(4-) <=> 2 H(+) + 3 phosphate + 7,8-dihydroneopterin  (intracellular)
   Genes: Clim_2447
   KEGG R04620

22. 2-amino-4-hydroxy-6-(erythro-1,2,3-trihydroxypropyl) dihydropteridine triphosphate lyase, EC 4.2.3.12
   H(+) + triphosphate(4-) + 6-pyruvoyl-5,6,7,8-tetrahydropterin <=> H(+) + 7,8-dihydroneopterin 3'-triphosphate(4-)  (intracellular)
   Genes: Clim_0860 or Clim_1666
   KEGG R04286

23. 7,8-dihydroneopterin 3'-triphosphate acetaldehyde-lyase (6-carboxy-5,6,7,8-tetrahydropterin and triphosphate-forming), EC 4.1.2.50
   H(+) + H2O + 7,8-dihydroneopterin 3'-triphosphate(4-) <=> 2 H(+) + 6-carboxy-5,6,7,8-tetrahydropterin + triphosphate(4-) + acetaldehyde  (intracellular)
   Genes: Clim_0860 or Clim_1666
   KEGG R09959

Genes: Clim_1992, MetaCyc_GHUH_505_MONOMER, MetaCyc_GHUH_978_MONOMER, MetaCyc_GHUH_2040_MONOMER, MetaCyc_GHUH_2566_MONOMER, Clim_0322, MetaCyc_GHUH_341_MONOMER, Clim_1985, MetaCyc_GHUH_2033_MONOMER, Clim_2141, MetaCyc_GHUH_2190_MONOMER, Clim_2140, MetaCyc_GHUH_2189_MONOMER, Clim_0859, Clim_2447, Clim_0860, Clim_1666, Clim_0672, Clim_1766, Clim_0499, Clim_0608, MetaCyc_GHUH_636_MONOMER

Subsystem: Folate biosynthesis